1633135.0 (lanl/friendlyNets): Pentose and glucuronate interconversions
Organism: Desulfosporosinus cupriresistens
3 reactions and 6 genes.
The model file names no subsystems; reactions are grouped by the subsystem or pathway that their identifiers have in BiGG, VMH, KEGG or MetaCyc, so a group may be only a fragment of its pathway.

1. ATP:D-xylulose 5-phosphotransferase (rxn01199_c0), EC 2.7.1.17
   D-Lyxulose + ATP → D-Xylulose5-phosphate + ADP + H+  (cytosol)
   Genes: WP_068964170.1 or WP_068962437.1

2. UTP:alpha-D-glucose-1-phosphate uridylyltransferase (rxn00213_c0), EC 2.7.7.9
   UTP + Glucose-1-phosphate → PPi + UDP-glucose  (cytosol)
   Genes: WP_068963988.1 or WP_068964343.1 or WP_068962851.1

3. L-Arabitol:NADP+ 1-oxidoreductase (rxn01291_c0), EC 1.1.1.21
   L-Lyxitol + NADP ⇌ L-Arabinose + NADPH + H+  (cytosol)
   Genes: WP_068962198.1

Genes: WP_068964170.1, WP_068962437.1, WP_068963988.1, WP_068964343.1, WP_068962851.1, WP_068962198.1